A KEGG organism pathway
Organism: Pseudomonas fluorescens UK4 (Prokaryotes > Bacteria > other Gammaproteobacteria > Pseudomonas)
Derived from the reference map by orthology, which does not show that the pathway is active here.

[Reaction sequence 1]
1) 5-Phospho-alpha-D-ribose 1-diphosphate + L-Glutamine => 5-Phosphoribosylamine. 5-Phosphoribosylamine + Diphosphate + L-Glutamate <=> L-Glutamine + 5-Phospho-alpha-D-ribose 1-diphosphate + H2O (R01072, EC 2.4.2.14). Catalysed by amidophosphoribosyltransferase: HZ99_07510.
2) 5-Phosphoribosylamine => 5'-Phosphoribosylglycinamide. ATP + 5-Phosphoribosylamine + Glycine <=> ADP + Orthophosphate + 5'-Phosphoribosylglycinamide (R04144, EC 6.3.4.13). Catalysed by phosphoribosylamine---glycine ligase: HZ99_21085.
3) 5'-Phosphoribosylglycinamide => 5'-Phosphoribosyl-N-formylglycinamide. 10-Formyltetrahydrofolate + 5'-Phosphoribosylglycinamide <=> Tetrahydrofolate + 5'-Phosphoribosyl-N-formylglycinamide (R04325, EC 2.1.2.2). Catalysed by phosphoribosylglycinamide formyltransferase 1: HZ99_25565. Alternatively: Formate + ATP + 5'-Phosphoribosylglycinamide <=> ADP + Orthophosphate + 5'-Phosphoribosyl-N-formylglycinamide (R06974, EC 6.3.1.21). Catalysed by phosphoribosylglycinamide formyltransferase 2: purT (HZ99_23805).
4) 5'-Phosphoribosyl-N-formylglycinamide => 2-(Formamido)-N1-(5'-phosphoribosyl)acetamidine. ATP + 5'-Phosphoribosyl-N-formylglycinamide + L-Glutamine + H2O <=> ADP + Orthophosphate + 2-(Formamido)-N1-(5'-phosphoribosyl)acetamidine + L-Glutamate (R04463, EC 6.3.5.3). Catalysed by phosphoribosylformylglycinamidine synthase: HZ99_23735.
5) 2-(Formamido)-N1-(5'-phosphoribosyl)acetamidine => Aminoimidazole ribotide. ATP + 2-(Formamido)-N1-(5'-phosphoribosyl)acetamidine <=> ADP + Orthophosphate + Aminoimidazole ribotide (R04208, EC 6.3.3.1). Catalysed by phosphoribosylformylglycinamidine cyclo-ligase: HZ99_25570.
6) Aminoimidazole ribotide => 5-Carboxyamino-1-(5-phospho-D-ribosyl)imidazole. ATP + Aminoimidazole ribotide + HCO3- <=> ADP + Orthophosphate + 5-Carboxyamino-1-(5-phospho-D-ribosyl)imidazole (R07404, EC 6.3.4.18). Catalysed by 5-(carboxyamino)imidazole ribonucleotide synthase: HZ99_17175.
7) 5-Carboxyamino-1-(5-phospho-D-ribosyl)imidazole <=> 1-(5-Phospho-D-ribosyl)-5-amino-4-imidazolecarboxylate (R07405, EC 5.4.99.18). Catalysed by 5-(carboxyamino)imidazole ribonucleotide mutase: HZ99_17180.
8) 1-(5-Phospho-D-ribosyl)-5-amino-4-imidazolecarboxylate <=> 1-(5'-Phosphoribosyl)-5-amino-4-(N-succinocarboxamide)-imidazole. ATP + 1-(5-Phospho-D-ribosyl)-5-amino-4-imidazolecarboxylate + L-Aspartate <=> ADP + Orthophosphate + 1-(5'-Phosphoribosyl)-5-amino-4-(N-succinocarboxamide)-imidazole (R04591, EC 6.3.2.6). Catalysed by phosphoribosylaminoimidazole-succinocarboxamide synthase: HZ99_25040.
9) 1-(5'-Phosphoribosyl)-5-amino-4-(N-succinocarboxamide)-imidazole <=> 1-(5'-Phosphoribosyl)-5-amino-4-imidazolecarboxamide. 1-(5'-Phosphoribosyl)-5-amino-4-(N-succinocarboxamide)-imidazole <=> Fumarate + 1-(5'-Phosphoribosyl)-5-amino-4-imidazolecarboxamide (R04559, EC 4.3.2.2). Catalysed by adenylosuccinate lyase: HZ99_05750.
10) 1-(5'-Phosphoribosyl)-5-amino-4-imidazolecarboxamide => 1-(5'-Phosphoribosyl)-5-formamido-4-imidazolecarboxamide. 10-Formyltetrahydrofolate + 1-(5'-Phosphoribosyl)-5-amino-4-imidazolecarboxamide <=> Tetrahydrofolate + 1-(5'-Phosphoribosyl)-5-formamido-4-imidazolecarboxamide (R04560, EC 2.1.2.3). Catalysed by phosphoribosylaminoimidazolecarboxamide formyltransferase / IMP cyclohydrolase: purH (HZ99_21090).
11) 1-(5'-Phosphoribosyl)-5-formamido-4-imidazolecarboxamide <=> IMP. IMP + H2O <=> 1-(5'-Phosphoribosyl)-5-formamido-4-imidazolecarboxamide (R01127, EC 3.5.4.10). Catalysed by phosphoribosylaminoimidazolecarboxamide formyltransferase / IMP cyclohydrolase: purH.

[Reaction sequence 2 (genes listed for only part of it)]
1) AMP => IMP. Reaction R00181. No gene is listed for this step.
2) IMP => Inosine. IMP + H2O <=> Inosine + Orthophosphate (R01126, EC 3.1.3.5, 3.1.3.-). Catalysed by 5'-nucleotidase: HZ99_27375; 5'/3'-nucleotidase: HZ99_24285; GMP/IMP 5'-nucleotidase: HZ99_19480.
3) From the substrate of step 1: AMP => Adenosine. AMP + H2O <=> Adenosine + Orthophosphate (R00183, EC 3.1.3.5). Catalysed by 5'-nucleotidase: HZ99_27375; 5'/3'-nucleotidase: HZ99_24285.
4) Adenosine => Inosine. Adenosine + H2O <=> Inosine + Ammonia (R01560, EC 3.5.4.4). Catalysed by purine-nucleoside/S-methyl-5'-thioadenosine phosphorylase / adenosine deaminase: HZ99_12890.
5) Inosine <=> Hypoxanthine. Inosine + Orthophosphate <=> Hypoxanthine + alpha-D-Ribose 1-phosphate (R01863, EC 2.4.2.1). Catalysed by purine-nucleoside/S-methyl-5'-thioadenosine phosphorylase / adenosine deaminase: HZ99_12890; purine/pyrimidine-nucleoside phosphorylase: HZ99_27630.
6) Hypoxanthine => Xanthine. Hypoxanthine + NAD+ + H2O <=> Xanthine + NADH + H+ (R01768, EC 1.17.1.4). Catalysed by xanthine dehydrogenase small subunit: HZ99_08435; xanthine dehydrogenase large subunit: HZ99_08440.
7) Xanthine => Urate. Xanthine + NAD+ + H2O <=> Urate + NADH + H+ (R02103, EC 1.17.1.4). Catalysed by xanthine dehydrogenase small subunit: HZ99_08435; xanthine dehydrogenase large subunit: HZ99_08440.

[Reaction sequence 3]
1) IMP => Xanthosine 5'-phosphate. IMP + NAD+ + H2O <=> Xanthosine 5'-phosphate + NADH + H+ (R01130, EC 1.1.1.205). Catalysed by IMP dehydrogenase: HZ99_23655.
2) Xanthosine 5'-phosphate => GMP. ATP + Xanthosine 5'-phosphate + Ammonia <=> AMP + Diphosphate + GMP (R01230, EC 6.3.5.2). Catalysed by GMP synthase (glutamine-hydrolysing): HZ99_02880, guaA (HZ99_23660). Alternatively: ATP + Xanthosine 5'-phosphate + L-Glutamine + H2O <=> AMP + Diphosphate + GMP + L-Glutamate (R01231, EC 6.3.5.2). Catalysed by GMP synthase (glutamine-hydrolysing): HZ99_02880, guaA.
3) GMP <=> GDP. ATP + GMP <=> ADP + GDP (R00332, EC 2.7.4.8). Catalysed by guanylate kinase: HZ99_16990.
4) GDP <=> GTP. ATP + GDP <=> ADP + GTP (R00330, EC 2.7.4.6). Catalysed by nucleoside-diphosphate kinase: HZ99_23570.

[Reaction sequence 4]
1) IMP => N6-(1,2-Dicarboxyethyl)-AMP. GTP + IMP + L-Aspartate <=> GDP + Orthophosphate + N6-(1,2-Dicarboxyethyl)-AMP (R01135, EC 6.3.4.4). Catalysed by adenylosuccinate synthase: HZ99_20685.
2) N6-(1,2-Dicarboxyethyl)-AMP => AMP. N6-(1,2-Dicarboxyethyl)-AMP <=> Fumarate + AMP (R01083, EC 4.3.2.2). Catalysed by adenylosuccinate lyase: HZ99_05750.
3) AMP <=> ADP. ATP + AMP <=> 2 ADP (R00127, EC 2.7.4.3). Catalysed by adenylate kinase: HZ99_24000.
4) ADP <=> ATP. ATP + NDP <=> ADP + Nucleoside triphosphate (R00331, EC 2.7.4.6). Catalysed by nucleoside-diphosphate kinase: HZ99_23570.

[Reaction sequence 5]
1) ADP => dADP. dADP + Thioredoxin disulfide + H2O <=> Thioredoxin + ADP (R02017, EC 1.17.4.1). Catalysed by ribonucleoside-diphosphate reductase alpha chain: HZ99_09350; ribonucleoside-diphosphate reductase beta chain: HZ99_01950, HZ99_09985.
2) dADP <=> dATP. ATP + dADP <=> ADP + dATP (R01137, EC 2.7.4.6). Catalysed by nucleoside-diphosphate kinase: HZ99_23570.
3) New starting compound: GDP => dGDP. dGDP + Thioredoxin disulfide + H2O <=> GDP + Thioredoxin (R02019, EC 1.17.4.1). Catalysed by ribonucleoside-diphosphate reductase alpha chain: HZ99_09350; ribonucleoside-diphosphate reductase beta chain: HZ99_01950, HZ99_09985.
4) dGDP <=> dGTP. ATP + dGDP <=> ADP + dGTP (R01857, EC 2.7.4.6). Catalysed by nucleoside-diphosphate kinase: HZ99_23570.
5) New starting compound: CDP => dCDP. dCDP + Thioredoxin disulfide + H2O <=> Thioredoxin + CDP (R02024, EC 1.17.4.1). Catalysed by ribonucleoside-diphosphate reductase alpha chain: HZ99_09350; ribonucleoside-diphosphate reductase beta chain: HZ99_01950, HZ99_09985.
6) dCDP => dCTP. ATP + dCDP <=> ADP + dCTP (R02326, EC 2.7.4.6). Catalysed by nucleoside-diphosphate kinase: HZ99_23570.
7) New starting compound: UDP => dUDP. dUDP + Thioredoxin disulfide + H2O <=> Thioredoxin + UDP (R02018, EC 1.17.4.1). Catalysed by ribonucleoside-diphosphate reductase alpha chain: HZ99_09350; ribonucleoside-diphosphate reductase beta chain: HZ99_01950, HZ99_09985.
8) dUDP => dUTP. ATP + dUDP <=> ADP + dUTP (R02331, EC 2.7.4.6). Catalysed by nucleoside-diphosphate kinase: HZ99_23570.

[Reaction sequence 6]
1) GMP => Guanosine. GMP + H2O <=> Guanosine + Orthophosphate (R01227, EC 3.1.3.5, 3.1.3.-). Catalysed by 5'-nucleotidase: HZ99_27375; 5'/3'-nucleotidase: HZ99_24285; GMP/IMP 5'-nucleotidase: HZ99_19480.
2) Guanosine <=> Guanine. Guanosine + Orthophosphate <=> Guanine + alpha-D-Ribose 1-phosphate (R02147, EC 2.4.2.1). Catalysed by purine-nucleoside/S-methyl-5'-thioadenosine phosphorylase / adenosine deaminase: HZ99_12890; purine/pyrimidine-nucleoside phosphorylase: HZ99_27630.
3) Guanine => Xanthine. Guanine + H2O <=> Xanthine + Ammonia (R01676, EC 3.5.4.3). Catalysed by guanine deaminase: HZ99_08450, HZ99_18880.
4) Xanthine => Urate. Reaction R02103 (HZ99_08435, HZ99_08440), as in step 7 of reaction sequence 2.

[Reaction sequence 7 (genes listed for only part of it)]
1) Xanthine => Urate. Reaction R02103 (HZ99_08435, HZ99_08440), as in step 7 of reaction sequence 2.
2) Urate => 5-Hydroxyisourate. Reaction R02106 or R09514. No gene is listed for this step.
3) 5-Hydroxyisourate => 5-Hydroxy-2-oxo-4-ureido-2,5-dihydro-1H-imidazole-5-carboxylate. 5-Hydroxyisourate + H2O <=> 5-Hydroxy-2-oxo-4-ureido-2,5-dihydro-1H-imidazole-5-carboxylate (R06601, EC 3.5.2.17). Catalysed by 5-hydroxyisourate hydrolase: HZ99_26800.
4) 5-Hydroxy-2-oxo-4-ureido-2,5-dihydro-1H-imidazole-5-carboxylate => (S)-Allantoin. 5-Hydroxy-2-oxo-4-ureido-2,5-dihydro-1H-imidazole-5-carboxylate <=> (S)-Allantoin + CO2 (R06604, EC 4.1.1.97). Catalysed by 2-oxo-4-hydroxy-4-carboxy-5-ureidoimidazoline decarboxylase: HZ99_26790.
5) (S)-Allantoin <=> Allantoate. (S)-Allantoin + H2O <=> Allantoate (R02425, EC 3.5.2.5). Catalysed by allantoinase: HZ99_26795.
6) Allantoate <=> Urea. Allantoate + H2O <=> (S)-Ureidoglycolate + Urea (R02422, EC 3.5.3.4). Catalysed by allantoicase: HZ99_26785.

[Further reactions]
D-Ribose 5-phosphate => 5-Phospho-alpha-D-ribose 1-diphosphate. ATP + D-Ribose 5-phosphate <=> AMP + 5-Phospho-alpha-D-ribose 1-diphosphate (R01049, EC 2.7.6.1). Catalysed by ribose-phosphate pyrophosphokinase: HZ99_22780.
1-(5'-Phosphoribosyl)-5-amino-4-imidazolecarboxamide <=> 5-Amino-4-imidazolecarboxyamide. 1-(5'-Phosphoribosyl)-5-amino-4-imidazolecarboxamide + Diphosphate <=> 5-Amino-4-imidazolecarboxyamide + 5-Phospho-alpha-D-ribose 1-diphosphate (R04378, EC 2.4.2.7). Catalysed by adenine phosphoribosyltransferase: HZ99_08360.
AMP => Adenine. AMP + H2O <=> Adenine + D-Ribose 5-phosphate (R00182, EC 3.2.2.4). Catalysed by AMP nucleosidase: HZ99_13445; pyrimidine/purine-5'-nucleotide nucleosidase: HZ99_07955.
Adenine => Hypoxanthine. Adenine + H2O <=> Hypoxanthine + Ammonia (R01244, EC 3.5.4.2). Catalysed by adenine deaminase: HZ99_21355.
Hypoxanthine => IMP. IMP + Diphosphate <=> Hypoxanthine + 5-Phospho-alpha-D-ribose 1-diphosphate (R01132, EC 2.4.2.8). Catalysed by hypoxanthine phosphoribosyltransferase: HZ99_12310.
dAMP <=> dADP. ATP + dAMP <=> ADP + dADP (R01547, EC 2.7.4.3). Catalysed by adenylate kinase: HZ99_24000.
dAMP <=> Deoxyadenosine. dAMP + H2O <=> Deoxyadenosine + Orthophosphate (R02088, EC 3.1.3.5). Catalysed by 5'-nucleotidase: HZ99_27375; 5'/3'-nucleotidase: HZ99_24285.
AMP <=> Adenine. AMP + Diphosphate <=> Adenine + 5-Phospho-alpha-D-ribose 1-diphosphate (R00190, EC 2.4.2.7). Catalysed by adenine phosphoribosyltransferase: HZ99_08360.
Adenosine <=> Adenine. Adenosine + Orthophosphate <=> Adenine + alpha-D-Ribose 1-phosphate (R01561, EC 2.4.2.1). Catalysed by purine-nucleoside/S-methyl-5'-thioadenosine phosphorylase / adenosine deaminase: HZ99_12890; purine/pyrimidine-nucleoside phosphorylase: HZ99_27630.
Xanthine => Xanthosine 5'-phosphate. Xanthosine 5'-phosphate + Diphosphate <=> Xanthine + 5-Phospho-alpha-D-ribose 1-diphosphate (R02142, EC 2.4.2.22, 2.4.2.8). Catalysed by hypoxanthine phosphoribosyltransferase: HZ99_12310; xanthine phosphoribosyltransferase: HZ99_16845.
Xanthosine 5'-phosphate => Xanthosine. Xanthosine 5'-phosphate + H2O <=> Xanthosine + Orthophosphate (R02719, EC 3.1.3.5). Catalysed by 5'-nucleotidase: HZ99_27375; 5'/3'-nucleotidase: HZ99_24285.
Xanthosine <=> Xanthine. Xanthosine + Orthophosphate <=> Xanthine + alpha-D-Ribose 1-phosphate (R02297, EC 2.4.2.1). Catalysed by purine/pyrimidine-nucleoside phosphorylase: HZ99_27630.
(S)-Allantoin <=> (R)(-)-Allantoin (R03925, EC 5.1.99.3). Catalysed by allantoin racemase: HZ99_08705.
(S)-Ureidoglycolate <=> Urea + Glyoxylate. (S)-Ureidoglycolate <=> Glyoxylate + Urea (R00776, EC 4.3.2.3). Catalysed by ureidoglycolate lyase: HZ99_26780.
Urea => HCO3- + Ammonia. Urea + 2 H2O <=> HCO3- + 2 Ammonia (R13420, EC 3.5.1.5). Catalysed by urease subunit alpha: ureC (HZ99_20940); urease subunit beta: ureB (HZ99_20945); urease subunit gamma: ureA (HZ99_20960).
Carbamoyl phosphate => HCO3- + Ammonia. ATP + Ammonia + HCO3- <=> ADP + Carbamoyl phosphate + H2O (R00150, EC 2.7.2.2). Catalysed by carbamate kinase: HZ99_10475.
P1,P4-Bis(5'-adenosyl)tetraphosphate => ADP. P1,P4-Bis(5'-adenosyl)tetraphosphate + H2O <=> 2 ADP (R00125, EC 3.6.1.41). Catalysed by bis(5'-nucleosyl)-tetraphosphatase (symmetrical): HZ99_14755.
ATP => AMP. ATP + H2O <=> AMP + Diphosphate (R00087, EC 3.6.1.9). Catalysed by nucleoside triphosphate diphosphatase: HZ99_25545.
ATP => 3',5'-Cyclic AMP. ATP <=> 3',5'-Cyclic AMP + Diphosphate (R00089, EC 4.6.1.1). Catalysed by adenylate cyclase, class 1: HZ99_16715.
3',5'-Cyclic AMP => AMP. 3',5'-Cyclic AMP + H2O <=> AMP (R00191, EC 3.1.4.53). Catalysed by 3',5'-cyclic-AMP phosphodiesterase: HZ99_20545.
ATP => dATP. ATP + Formate <=> dATP + CO2 + H2O (R11634, EC 1.1.98.6). Catalysed by ribonucleoside-triphosphate reductase (formate): HZ99_04445.
Guanine => GMP. GMP + Diphosphate <=> Guanine + 5-Phospho-alpha-D-ribose 1-diphosphate (R01229, EC 2.4.2.22, 2.4.2.8). Catalysed by hypoxanthine phosphoribosyltransferase: HZ99_12310; xanthine phosphoribosyltransferase: HZ99_16845.
dGTP => dGMP. dGTP + H2O <=> dGMP + Diphosphate (R01855, EC 3.6.1.-). Catalysed by XTP/dITP diphosphohydrolase: HZ99_15945.
dGMP <=> Deoxyguanosine. dGMP + H2O <=> Deoxyguanosine + Orthophosphate (R01968, EC 3.1.3.5). Catalysed by 5'-nucleotidase: HZ99_27375; 5'/3'-nucleotidase: HZ99_24285.
dGMP <=> dGDP. ATP + dGMP <=> ADP + dGDP (R02090, EC 2.7.4.8). Catalysed by guanylate kinase: HZ99_16990.
N6-Succino-2-amino-2'-deoxyadenylate => dZMP. N6-Succino-2-amino-2'-deoxyadenylate <=> dZMP + Fumarate (R12851, EC 4.3.2.2). Catalysed by adenylosuccinate lyase: HZ99_05750.
dZMP => dZDP. dZMP + ATP <=> dZDP + ADP (R12852, EC 2.7.4.8). Catalysed by guanylate kinase: HZ99_16990.
dZDP => dZTP. dZDP + ATP <=> dZTP + ADP (R12853, EC 2.7.4.6). Catalysed by nucleoside-diphosphate kinase: HZ99_23570.
dGTP => Deoxyguanosine. dGTP + H2O <=> Deoxyguanosine + Triphosphate (R01856, EC 3.1.5.1). Catalysed by dGTPase: HZ99_27530.
GTP => GMP. GTP + H2O <=> GMP + Diphosphate (R00426, EC 3.6.1.9). Catalysed by nucleoside triphosphate diphosphatase: HZ99_25545.
GTP => Guanosine 3'-diphosphate 5'-triphosphate. ATP + GTP <=> AMP + Guanosine 3'-diphosphate 5'-triphosphate (R00429, EC 2.7.6.5). Catalysed by GTP pyrophosphokinase: relA (HZ99_25540); GTP diphosphokinase / guanosine-3',5'-bis(diphosphate) 3'-diphosphatase: HZ99_17000.
Guanosine 3'-diphosphate 5'-triphosphate <=> Guanosine 3',5'-bis(diphosphate). Guanosine 3'-diphosphate 5'-triphosphate + H2O <=> Guanosine 3',5'-bis(diphosphate) + Orthophosphate (R03409, EC 3.6.1.11, 3.6.1.40). Catalysed by exopolyphosphatase / guanosine-5'-triphosphate,3'-diphosphate pyrophosphatase: HZ99_16570.
Guanosine 3',5'-bis(diphosphate) <=> GDP. Guanosine 3',5'-bis(diphosphate) + H2O <=> GDP + Diphosphate (R00336, EC 3.1.7.2). Catalysed by GTP diphosphokinase / guanosine-3',5'-bis(diphosphate) 3'-diphosphatase: HZ99_17000.
GTP => 3',5'-Cyclic GMP. GTP <=> 3',5'-Cyclic GMP + Diphosphate (R00434, EC 4.6.1.1). Catalysed by adenylate cyclase, class 1: HZ99_16715.
GTP => dGTP. GTP + Formate <=> dGTP + CO2 + H2O (R11633, EC 1.1.98.6). Catalysed by ribonucleoside-triphosphate reductase (formate): HZ99_04445.
IDP <=> ITP. ATP + IDP <=> ADP + ITP (R00722, EC 2.7.4.6). Catalysed by nucleoside-diphosphate kinase: HZ99_23570.
ITP => IMP. ITP + H2O <=> IMP + Diphosphate (R00720, EC 3.6.1.66). Catalysed by XTP/dITP diphosphohydrolase: HZ99_15945; nucleoside triphosphate diphosphatase: HZ99_25545.
ADP-ribose => D-Ribose 5-phosphate. ADP-ribose + H2O <=> AMP + D-Ribose 5-phosphate (R01054, EC 3.6.1.13, 3.6.1.-). Catalysed by ADP-ribose diphosphatase: nudF (HZ99_20535); ADP compounds hydrolase: HZ99_19485.
alpha-D-Ribose 1-phosphate <=> D-Ribose 5-phosphate (R01057, EC 5.4.2.2). Catalysed by phosphoglucomutase: HZ99_02960; phosphomannomutase / phosphoglucomutase: HZ99_16955.
XTP => Xanthosine 5'-phosphate. XTP + H2O <=> Xanthosine 5'-phosphate + Diphosphate (R02720, EC 3.6.1.66). Catalysed by XTP/dITP diphosphohydrolase: HZ99_15945.
dIDP <=> dITP. ATP + dIDP <=> ADP + dITP (R03530, EC 2.7.4.6). Catalysed by nucleoside-diphosphate kinase: HZ99_23570.
dITP => 2'-Deoxyinosine 5'-phosphate. dITP + H2O <=> 2'-Deoxyinosine 5'-phosphate + Diphosphate (R03531, EC 3.6.1.66). Catalysed by XTP/dITP diphosphohydrolase: HZ99_15945.
3'-AMP => Adenosine. 3'-AMP + H2O <=> Adenosine + Orthophosphate (R01562, EC 3.1.3.6). Catalysed by 5'/3'-nucleotidase: HZ99_24285.
Guanosine 3'-phosphate => Guanosine. Guanosine 3'-phosphate + H2O <=> Guanosine + Orthophosphate (R02148, EC 3.1.3.6). Catalysed by 5'/3'-nucleotidase: HZ99_24285.
Sulfate => Adenylyl sulfate. ATP + Sulfate <=> Diphosphate + Adenylyl sulfate (R00529, EC 2.7.7.4). Catalysed by bifunctional enzyme CysN/CysC: HZ99_22925; sulfate adenylyltransferase subunit 2: HZ99_22920.
Adenylyl sulfate => 3'-Phosphoadenylyl sulfate. ATP + Adenylyl sulfate <=> ADP + 3'-Phosphoadenylyl sulfate (R00509, EC 2.7.1.25). Catalysed by bifunctional enzyme CysN/CysC: HZ99_22925.

The pathway described above: Purine metabolism - Pseudomonas fluorescens UK4
KEGG pathway pfn00230
Class: Metabolism > Nucleotide metabolism

[Modules complete in this genome]
De novo purine biosynthesis, PRPP + glutamine => IMP (M00048)
Adenine ribonucleotide biosynthesis, IMP => ADP,ATP (M00049)
Guanine ribonucleotide biosynthesis, IMP => GDP,GTP (M00050)
Deoxyribonucleotide biosynthesis, ADP/GDP/CDP/UDP => dATP/dGTP/dCTP/dUTP (M00053)
PRPP biosynthesis, ribose-5P => PRPP (M00005)
Guanine ribonucleotide degradation, GMP => Urate (M00959)
Adenine ribonucleotide degradation, AMP => Urate (M00958)
